One subsystem of AGORA2 Enterococcus faecalis DAPTO 516, a genome-scale metabolic model of Enterococcus faecalis DAPTO 516, version 2.01: 6 reactions and 6 genes.

- L-Glutamate 5-semialdehyde => 1-Pyrroline-5-carboxylate + Water + proton in the cytosol. L-Glutamate 5-Semialdehyde Dehydratase (Spontaneous), no gene assigned. Rhea 28237; KEGG R03314; MetaNetX MNXR99897.
- L-arginine + Glycine <=> guanidinoacetic acid + Ornithine in the cytosol. Glycine Amidinotransferase, Cytosolic (EC 2.1.4.1), encoded by HMPREF9493_RS18545. MetaNetX MNXR100312.
- Carbamoyl phosphate + Ornithine <=> L-citrulline + proton + hydrogenphosphate in the cytosol. ornithine carbamoyltransferase (EC 2.1.3.3), encoded by 749490.3.2060_21.peg or 749490.3.2613_21.peg. MetaNetX MNXR51003.
- L-citrulline + Water + 2 proton => Carbon dioxide + Ammonium + Ornithine in the cytosol. L Citrulline N5 carbamoyldihydrolase, encoded by WP_002367364.1.
- proton + Ornithine => Carbon dioxide + Putrescine in the cytosol. Ornithine Decarboxylase (EC 4.1.1.17), encoded by HMPREF9493_RS09330 or WP_002369441.1. Rhea 22967; KEGG R00670; MetaNetX MNXR102209.
- S-Adenosylmethioninamine + Putrescine => 5-Methylthioadenosine + proton + Spermidine in the cytosol. Spermidine Synthase (EC 2.5.1.16), no gene assigned. KEGG R01920; MetaNetX MNXR95860.

Subsystem: Urea cycle